(8E,10E)-dodeca-8,10-dienol biosynthesis in Stanieria cyanosphaera
Subsystem of Stanieria-Cyanosphaera (paromita98/RECONSTRUCTION-OF-GENOME-SCALE-METABOLIC-MODEL), a genome-scale metabolic model of Stanieria cyanosphaera. It holds 31 reactions.

reaction | equation | compartment | EC | gene rule | PMID
Succinyl-CoA:acetyl-CoA C-acyltransferase | CoA + 3-Oxoadipyl-CoA => Acetyl-CoA + Succinyl-CoA | cytosol | 2.3.1.9, 2.3.1.16 | - | -
acetyl-CoA:propanoyl-CoA 2-C-acetyltransferase | Acetyl-CoA + Propionyl-CoA <=> CoA + 2-Methylacetoacetyl-CoA | cytosol | 2.3.1.9, 2.3.1.16 | - | -
butanoyl-CoA:acetyl-CoA C-butanoyltransferase | Acetyl-CoA + Butyryl-CoA <=> CoA + 3-Oxohexanoyl-CoA | cytosol | 2.3.1.9, 2.3.1.16 | - | -
(S)-Hydroxyhexanoyl-CoA:NAD+ oxidoreductase | NAD + (S)-Hydroxyhexanoyl-CoA <=> H+ + NADH + 3-Oxohexanoyl-CoA | cytosol | 1.1.1.35 | - | -
Octanoyl-CoA:acetyl-CoA C-acyltransferase | Acetyl-CoA + Octanoyl-CoA <=> CoA + 3-Oxodecanoyl-CoA | cytosol | 2.3.1.9, 2.3.1.16 | - | -
(S)-Hydroxydecanoyl-CoA:NAD+ oxidoreductase | NAD + (S)-Hydroxydecanoyl-CoA <=> H+ + NADH + 3-Oxodecanoyl-CoA | cytosol | 1.1.1.35 | - | -
myristoyl-CoA:acetylCoA C-myristoyltransferase | Acetyl-CoA + Myristoyl-CoA <=> CoA + 3-Oxopalmitoyl-CoA | cytosol | 2.3.1.9, 2.3.1.16 | - | -
(S)-3-Hydroxyhexadecanoyl-CoA:NAD+ oxidoreductase | NAD + (S)-3-Hydroxyhexadecanoyl-CoA <=> H+ + NADH + 3-Oxopalmitoyl-CoA | cytosol | 1.1.1.35 | - | -
Decanoyl-CoA:acetyl-CoA C-acyltransferase | Acetyl-CoA + Decanoyl-CoA <=> CoA + 3-Oxododecanoyl-CoA | cytosol | 2.3.1.9, 2.3.1.16 | - | -
(S)-3-Hydroxydodecanoyl-CoA:NAD+ oxidoreductase | NAD + (S)-3-Hydroxydodecanoyl-CoA <=> H+ + NADH + 3-Oxododecanoyl-CoA | cytosol | 1.1.1.35 | - | -
Hexanoyl-CoA:acetyl-CoA C-acyltransferase | Acetyl-CoA + Hexanoyl-CoA <=> CoA + 3-Oxooctanoyl-CoA | cytosol | 2.3.1.9, 2.3.1.16 | - | -
(S)-Hydroxyoctanoyl-CoA:NAD+ oxidoreductase | NAD + (S)-Hydroxyoctanoyl-CoA <=> H+ + NADH + 3-Oxooctanoyl-CoA | cytosol | 1.1.1.35 | - | -
rxn03796 | CoA + Benzoyl acetyl-CoA <=> H+ + Acetyl-CoA + Benzoyl-CoA | cytosol | 2.3.1.9, 2.3.1.16 | - | -
Acyl-CoA:acetyl-CoA C-acyltransferase | Acetyl-CoA + Acyl-CoA <=> CoA + 3-Oxoacyl-CoA | cytosol | 2.3.1.9, 2.3.1.16 | - | -
(3S)-3-Hydroxyacyl-CoA:NAD+ oxidoreductase | NAD + (S)-3-Hydroxyacyl-CoA <=> H+ + NADH + 3-Oxoacyl-CoA | cytosol | 1.1.1.35 | - | -
Lauroyl-CoA:acetyl-CoA C-acyltransferase | Acetyl-CoA + Lauroyl-CoA <=> CoA + 3-Oxotetradecanoyl-CoA | cytosol | 2.3.1.9, 2.3.1.16 | - | -
(S)-3-Hydroxytetradecanoyl-CoA:NAD+ oxidoreductase | H+ + NADH + 3-Oxotetradecanoyl-CoA => NAD + (S)-3-Hydroxytetradecanoyl-CoA | cytosol | 1.1.1.35 | - | -
rxn07681 | Acetyl-CoA + OPC6-CoA <=> CoA + 3-Oxo-OPC8-CoA | cytosol | 2.3.1.9, 2.3.1.16 | - | -
rxn07680 | NAD + 3-Hydroxy-OPC8-CoA <=> H+ + NADH + 3-Oxo-OPC8-CoA | cytosol | 1.1.1.35 | - | -
rxn07685 | Acetyl-CoA + OPC4-CoA <=> CoA + 3-Oxo-OPC6-CoA | cytosol | 2.3.1.9, 2.3.1.16 | - | -
rxn07684 | NAD + 3-Hydroxy-OPC6-CoA <=> H+ + NADH + 3-Oxo-OPC6-CoA | cytosol | 1.1.1.35 | - | -
rxn07689 | Acetyl-CoA + (+)-7-Isojasmonic acid CoA <=> CoA + 3-Oxo-OPC4-CoA | cytosol | 2.3.1.9, 2.3.1.16 | - | -
rxn07688 | NAD + 3-Hydroxy-OPC4-CoA <=> H+ + NADH + 3-Oxo-OPC4-CoA | cytosol | 1.1.1.35 | - | -
rxn07727 | Acetyl-CoA + (4Z,7Z,10Z,13Z,16Z,19Z)-Docosahexaenoyl-CoA <=> CoA + (6Z,9Z,12Z,15Z,18Z,21Z)-3-Oxotetracosahexa-6,9,12,15,18,21-enoyl-CoA | cytosol | 2.3.1.9, 2.3.1.16 | - | -
rxn07743 | Acetyl-CoA + (4Z,7Z,10Z,13Z,16Z)-Docosapentaenoyl-CoA <=> CoA + (6Z,9Z,12Z,15Z,18Z)-3-Oxotetracosapenta-6,9,12,15,18-enoyl-CoA | cytosol | 2.3.1.9, 2.3.1.16 | - | -
7-methyl-3-oxo-6-octenoyl-CoA:acetyl-CoA C-acyltransferase | CoA + 7-Methyl-3-oxo-6-octenoyl-CoA <=> Acetyl-CoA + 5-Methylhex-4-enoyl-CoA | cytosol | 2.3.1.9, 2.3.1.16 | - | -
3-methylcrotonyl-CoA:acetyl-CoA C-acyltransferase | CoA + 5-Methyl-3-oxo-4-hexenoyl-CoA <=> H+ + Acetyl-CoA + Dimethylacryloyl-CoA | cytosol | 2.3.1.9, 2.3.1.16 | - | -
3-Hydroxypropionyl-CoA hydro-lyase | 3-Hydroxypropanoyl-CoA <=> H2O + Acrylyl-CoA | cytosol | 4.2.1.116 | - | -
Hexanoyl-CoA:(acceptor) 2,3-oxidoreductase | H+ + FAD + Hexanoyl-CoA <=> FADH2 + (2E)-Hexenoyl-CoA | cytosol | 1.3.8.1 | - | -
acetyl-CoA C-acyltransferase, putative / 3-ketoacyl-CoA thiolase, putative | CoA + 3alpha,7alpha-Dihydroxy-5beta-24-oxocholestanoyl-CoA => Propionyl-CoA + Chenodeoxyglycocholoyl-CoA | cytosol | 2.3.1.9, 2.3.1.16 | - | -
3-ketoacyl-CoA thiolase | CoA + 3-Oxostearoyl-CoA => H+ + Acetyl-CoA + Palmitoyl-CoA | cytosol | 2.3.1.9, 2.3.1.16 | - | -